# Cardiolipin Biosynthesis CL(11:0/14:0/i-22:0/i-22:0) (PW260498)

Organism: Mus musculus
Category: Metabolic
Propagated by homology from PW185998

## Summary
Cardiolipin (CL) is an important component of the inner mitochondrial membrane where it constitutes about 20% of the total lipid composition. It is essential for the optimal function of numerous enzymes that are involved in mitochondrial energy metabolism (Wikipedia). Cardiolipin biosynthesis occurs mainly in the mitochondria, but there also exists an alternative synthesis route for CDP-diacylglycerol that takes place in the endoplasmic reticulum. This second route may supplement this pathway. All membrane-localized enzymes are coloured dark green in the image. First, dihydroxyacetone phosphate (or glycerone phosphate) from glycolysis is used by the cytosolic enzyme glycerol-3-phosphate dehydrogenase [NAD(+)] to synthesize sn-glycerol 3-phosphate. Second, the mitochondrial outer membrane enzyme glycerol-3-phosphate acyltransferase esterifies an acyl-group to the sn-1 position of sn-glycerol 3-phosphate to form 1-acyl-sn-glycerol 3-phosphate (lysophosphatidic acid or LPA). Third, the enzyme 1-acyl-sn-glycerol-3-phosphate acyltransferase converts LPA into phosphatidic acid (PA or 1,2-diacyl-sn-glycerol 3-phosphate) by esterifying an acyl-group to the sn-2 position of the glycerol backbone. PA is then transferred to the inner mitochondrial membrane to continue cardiolipin synthesis. Fourth, magnesium-dependent phosphatidate cytidylyltransferase catalyzes the conversion of PA into CDP-diacylglycerol. Fifth, CDP-diacylglycerol--glycerol-3-phosphate 3-phosphatidyltransferase synthesizes phosphatidylglycerophosphate (PGP). Sixth, phosphatidylglycerophosphatase and protein-tyrosine phosphatase dephosphorylates PGP to form phosphatidylglycerol (PG). Last, cardiolipin synthase catalyzes the synthesis of cardiolipin by transferring a phosphatidyl group from a second CDP-diacylglycerol to PG. It requires a divalent metal cation cofactor.

## Proteins
Glycerol-3-phosphate dehydrogenase [NAD(+)], cytoplasmic (Gpd1, P13707); Glycerol-3-phosphate dehydrogenase [NAD(+)], cytoplasmic (Gpd1, Q5DTS5); 1-Acyl-sn-glycerol-3-phosphate acyltransferase epsilon (Agpat5, Q9D1E8); 1-acyl-sn-glycerol-3-phosphate acyltransferase epsilon (Agpat5, Q8CGN6); Phosphatidate cytidylyltransferase 2 (Cds2, Q99L43); Phosphatidate cytidylyltransferase 2 (Cds2, Q6NSU1); CDP-diacylglycerol--glycerol-3-phosphate 3-phosphatidyltransferase, mitochondrial (Pgs1, Q8BHF7); CDP-diacylglycerol--glycerol-3-phosphate 3-phosphatidyltransferase, mitochondrial (Pgs1, Q8R4R7); Phosphatidylglycerophosphatase and protein-tyrosine phosphatase 1 (Ptpmt1, Q66GT5); Phosphatidylglycerophosphatase and protein-tyrosine phosphatase 1 (Ptpmt1, Q9D622); Glycerol-3-phosphate acyltransferase; Cardiolipin synthase

## Genes in the diagram
Gpam, Crls1

## Metabolites
CDP-DG(i-22:0/i-22:0); Coenzyme A; Cytidine monophosphate; Cytidine triphosphate; Dihydroxyacetone phosphate; Glycerol 3-phosphate; Hydrogen Ion; NAD; NADH; PG(16:0/16:0); Phosphate; Pyrophosphate; Tetradecanoyl-CoA ; Undecanoyl-CoA; Water

## Reactions among these elements
1. Dihydroxyacetone phosphate + NADH => Glycerol 3-phosphate + NAD; catalysed by Glycerol-3-phosphate dehydrogenase [NAD(+)], cytoplasmic (Gpd1)